# Aminobenzoate degradation - Pseudomonas alvandae B21-020
KEGG pathway pcas00627
Organism: Pseudomonas alvandae B21-020 (Prokaryotes > Bacteria > other Gammaproteobacteria > Pseudomonas)
Derived from the reference map by orthology, which does not show that the pathway is active here.
Class: Metabolism > Xenobiotics biodegradation and metabolism

Reactions:
- 4-Hydroxy-3-methoxy-benzaldehyde => Vanillate. 4-Hydroxy-3-methoxy-benzaldehyde + NAD+ + H2O <=> Vanillate + NADH + H+ (R05699, EC 1.2.1.67). Catalysed by vanillin dehydrogenase: LOY40_15215.
- Vanillate => 3,4-Dihydroxybenzoate. Vanillate + Oxygen + NADH + H+ <=> 3,4-Dihydroxybenzoate + NAD+ + H2O + Formaldehyde (R05274, EC 1.14.13.82). Catalysed by vanillate monooxygenase: LOY40_15195; vanillate monooxygenase ferredoxin subunit: LOY40_15200, LOY40_16375.
- 4-Hydroxybenzaldehyde => 4-Hydroxybenzoate. 4-Hydroxybenzaldehyde + NAD+ + H2O <=> 4-Hydroxybenzoate + NADH + H+ (R01293, EC 1.2.1.28). Catalysed by benzaldehyde dehydrogenase (NAD): LOY40_14555.
- Benzaldehyde => Benzoate. Benzaldehyde + NAD+ + H2O <=> Benzoate + NADH + H+ (R01419, EC 1.2.1.28). Catalysed by benzaldehyde dehydrogenase (NAD): LOY40_14555.
- Phenol => 4-Hydroxybenzoate. 4-Hydroxybenzoate <=> Phenol + CO2 (R01238, EC 4.1.1.61). Catalysed by flavin prenyltransferase: ubiX (LOY40_25375).
- Crotonoyl-CoA => (S)-3-Hydroxybutanoyl-CoA. (S)-3-Hydroxybutanoyl-CoA <=> Crotonoyl-CoA + H2O (R03026, EC 4.2.1.17). Catalysed by enoyl-CoA hydratase: LOY40_14185.
- Benzonitrile => Benzoate. Benzonitrile + 2 H2O <=> Benzoate + Ammonia (R05591, EC 3.5.5.1). Catalysed by nitrilase: LOY40_12795.
- Benzamide => Benzoate. Benzamide + H2O <=> Benzoate + Ammonia (R05590, EC 3.5.1.4). Catalysed by amidase: LOY40_14955, LOY40_17225, LOY40_13365.
